Biosynthesis of cofactors - Raphidiopsis curvata (part 1 of 2)
KEGG pathway rcs01240
Organism: Raphidiopsis curvata (Prokaryotes > Bacteria > Cyanobacteriota > Raphidiopsis)
Derived from the reference map by orthology, which does not show that the pathway is active here.
Class: Pathway map

[Heme biosynthesis, plants and bacteria, glutamate => heme (module M00121, complete in this genome)]
1. L-Glutamate => L-Glutamyl-tRNA(Glu). tRNA(Glu) + L-Glutamate + ATP <=> L-Glutamyl-tRNA(Glu) + Diphosphate + AMP (R05578, EC 6.1.1.17). Catalysed by glutamyl-tRNA synthetase: NIES932_08320.
2. L-Glutamyl-tRNA(Glu) => (S)-4-Amino-5-oxopentanoate. L-Glutamyl-tRNA(Glu) + NADPH + H+ <=> (S)-4-Amino-5-oxopentanoate + tRNA(Glu) + NADP+ (R04109, EC 1.2.1.70). Catalysed by glutamyl-tRNA reductase: NIES932_24710.
3. (S)-4-Amino-5-oxopentanoate => 5-Aminolevulinate. 5-Aminolevulinate <=> (S)-4-Amino-5-oxopentanoate (R02272, EC 5.4.3.8). Catalysed by glutamate-1-semialdehyde 2,1-aminomutase: NIES932_00010.
4. 5-Aminolevulinate => Porphobilinogen. 2 5-Aminolevulinate <=> Porphobilinogen + 2 H2O (R00036, EC 4.2.1.24). Catalysed by porphobilinogen synthase: NIES932_12560, hemB (NIES932_20550).
5. Porphobilinogen => Hydroxymethylbilane. 4 Porphobilinogen + H2O <=> Hydroxymethylbilane + 4 Ammonia (R00084, EC 2.5.1.61). Catalysed by hydroxymethylbilane synthase: NIES932_12570.
6. Hydroxymethylbilane => Uroporphyrinogen III. Hydroxymethylbilane <=> Uroporphyrinogen III + H2O (R03165, EC 4.2.1.75). Catalysed by uroporphyrinogen III methyltransferase / synthase: NIES932_21780.
7. Uroporphyrinogen III => Coproporphyrinogen III. Uroporphyrinogen III <=> Coproporphyrinogen III + 4 CO2 (R03197, EC 4.1.1.37). Catalysed by uroporphyrinogen decarboxylase: NIES932_00040.
8. Coproporphyrinogen III => Protoporphyrinogen IX. Coproporphyrinogen III + Oxygen <=> Protoporphyrinogen IX + 2 CO2 + 2 H2O (R03220, EC 1.3.3.3). Catalysed by coproporphyrinogen III oxidase: NIES932_10390.
9. Protoporphyrinogen IX => Protoporphyrin. Protoporphyrinogen IX + 3 Acceptor <=> Protoporphyrin + 3 Reduced acceptor (R12605, EC 1.3.99.-). Catalysed by protoporphyrinogen IX oxidase: NIES932_11370.
10. Protoporphyrin => Heme. Protoporphyrin + Fe2+ <=> Heme + 2 H+ (R00310, EC 4.98.1.1). Catalysed by protoporphyrin/coproporphyrin ferrochelatase: NIES932_17770, NIES932_29880.

[Phylloquinone biosynthesis, chorismate (+ phytyl-PP) => phylloquinol (module M00932, complete in this genome)]
1. Chorismate <=> Isochorismate (R01717, EC 5.4.4.2). Catalysed by menaquinone-specific isochorismate synthase: NIES932_31090.
2. Isochorismate => 2-Succinyl-5-enolpyruvyl-6-hydroxy-3-cyclohexene-1-carboxylate. Isochorismate + 2-Oxoglutarate <=> 2-Succinyl-5-enolpyruvyl-6-hydroxy-3-cyclohexene-1-carboxylate + CO2 (R08165, EC 2.2.1.9). Catalysed by 2-succinyl-5-enolpyruvyl-6-hydroxy-3-cyclohexene-1-carboxylate synthase: NIES932_22500.
3. 2-Succinyl-5-enolpyruvyl-6-hydroxy-3-cyclohexene-1-carboxylate => (1R,6R)-6-Hydroxy-2-succinylcyclohexa-2,4-diene-1-carboxylate. 2-Succinyl-5-enolpyruvyl-6-hydroxy-3-cyclohexene-1-carboxylate <=> (1R,6R)-6-Hydroxy-2-succinylcyclohexa-2,4-diene-1-carboxylate + Pyruvate (R08166, EC 4.2.99.20). Catalysed by 2-succinyl-6-hydroxy-2,4-cyclohexadiene-1-carboxylate synthase: NIES932_24450.
4. (1R,6R)-6-Hydroxy-2-succinylcyclohexa-2,4-diene-1-carboxylate => 2-Succinylbenzoate. 2-Succinylbenzoate + H2O <=> (1R,6R)-6-Hydroxy-2-succinylcyclohexa-2,4-diene-1-carboxylate (R04031, EC 4.2.1.113). Catalysed by o-succinylbenzoate synthase: NIES932_31110.
5. 2-Succinylbenzoate => 2-Succinylbenzoyl-CoA. ATP + 2-Succinylbenzoate + CoA <=> AMP + Diphosphate + 2-Succinylbenzoyl-CoA (R04030, EC 6.2.1.26). Catalysed by o-succinylbenzoate---CoA ligase: NIES932_31120.
6. 2-Succinylbenzoyl-CoA => 1,4-Dihydroxy-2-naphthoyl-CoA. 2-Succinylbenzoyl-CoA <=> 1,4-Dihydroxy-2-naphthoyl-CoA + H2O (R07263, EC 4.1.3.36). Catalysed by naphthoate synthase: NIES932_27480.
7. 1,4-Dihydroxy-2-naphthoyl-CoA => 1,4-Dihydroxy-2-naphthoate. 1,4-Dihydroxy-2-naphthoyl-CoA + H2O <=> 1,4-Dihydroxy-2-naphthoate + CoA (R07262, EC 3.1.2.28). Catalysed by 1,4-dihydroxy-2-naphthoyl-CoA hydrolase: NIES932_31130.
8. 1,4-Dihydroxy-2-naphthoate => 2-Carboxy-1,4-naphthoquinone. Reaction R12254. No gene is listed for this step.
9. 2-Carboxy-1,4-naphthoquinone + Phytyl diphosphate => 2-Phytyl-1,4-naphthoquinone. Phytyl diphosphate + 2-Carboxy-1,4-naphthoquinone <=> 2-Phytyl-1,4-naphthoquinone + Diphosphate + CO2 (R12255, EC 2.5.1.130). Catalysed by 2-carboxy-1,4-naphthoquinone phytyltransferase: NIES932_31100.
10. 2-Phytyl-1,4-naphthoquinone => Demethylphylloquinol. 2-Phytyl-1,4-naphthoquinone + NADPH + H+ <=> Demethylphylloquinol + NADP+ (R11061, EC 1.6.5.12). Catalysed by demethylphylloquinone reductase: NIES932_30470.
11. Demethylphylloquinol => Phylloquinol. Demethylphylloquinol + S-Adenosyl-L-methionine <=> Phylloquinol + S-Adenosyl-L-homocysteine (R04994, EC 2.1.1.329). Catalysed by demethylphylloquinol methyltransferase: NIES932_30780.

[Pyrimidine ribonucleotide biosynthesis, UMP => UDP/UTP,CDP/CTP (module M00052, complete in this genome)]
1. UMP <=> UDP. ATP + UMP <=> ADP + UDP (R00158, EC 2.7.4.22). Catalysed by uridylate kinase: NIES932_22120.
2. UDP <=> UTP. ATP + UDP <=> ADP + UTP (R00156, EC 2.7.4.6). Catalysed by nucleoside-diphosphate kinase: NIES932_30620.
3. UTP => CTP. ATP + UTP + Ammonia <=> ADP + Orthophosphate + CTP (R00571, EC 6.3.4.2). Catalysed by CTP synthase: NIES932_02680. Alternatively: ATP + UTP + L-Glutamine + H2O <=> ADP + Orthophosphate + CTP + L-Glutamate (R00573, EC 6.3.4.2). Catalysed by CTP synthase: NIES932_02680.
4. CTP <=> CDP. ATP + CDP <=> ADP + CTP (R00570, EC 2.7.4.6). Catalysed by nucleoside-diphosphate kinase: NIES932_30620.

[Coenzyme A biosynthesis, pantothenate => CoA (module M00120, complete in this genome)]
1. Pantothenate => D-4'-Phosphopantothenate. ATP + Pantothenate <=> ADP + D-4'-Phosphopantothenate (R03018, EC 2.7.1.33). Catalysed by type III pantothenate kinase: NIES932_11690.
2. D-4'-Phosphopantothenate => (R)-4'-Phosphopantothenoyl-L-cysteine. CTP + D-4'-Phosphopantothenate + L-Cysteine <=> CMP + Diphosphate + (R)-4'-Phosphopantothenoyl-L-cysteine (R04231, EC 6.3.2.5). Catalysed by phosphopantothenoylcysteine decarboxylase / phosphopantothenate---cysteine ligase: NIES932_07150.
3. (R)-4'-Phosphopantothenoyl-L-cysteine => Pantetheine 4'-phosphate. (R)-4'-Phosphopantothenoyl-L-cysteine <=> Pantetheine 4'-phosphate + CO2 (R03269, EC 4.1.1.36). Catalysed by phosphopantothenoylcysteine decarboxylase / phosphopantothenate---cysteine ligase: NIES932_07150.
4. Pantetheine 4'-phosphate => Dephospho-CoA. ATP + Pantetheine 4'-phosphate <=> Diphosphate + Dephospho-CoA (R03035, EC 2.7.7.3). Catalysed by pantetheine-phosphate adenylyltransferase: NIES932_20640.
5. Dephospho-CoA => CoA. ATP + Dephospho-CoA <=> ADP + CoA (R00130, EC 2.7.1.24). Catalysed by dephospho-CoA kinase: NIES932_19470.

[Biotin biosynthesis, BioU pathway, pimeloyl-ACP/CoA => biotin (module M00950, complete in this genome)]
1. Pimeloyl-[acyl-carrier protein] => 8-Amino-7-oxononanoate. Pimeloyl-[acyl-carrier protein] + L-Alanine <=> 8-Amino-7-oxononanoate + Acyl-carrier protein + CO2 (R10124, EC 2.3.1.47). Catalysed by 8-amino-7-oxononanoate synthase: NIES932_23860.
2. New starting compound: Pimeloyl-CoA => 8-Amino-7-oxononanoate. Pimeloyl-CoA + L-Alanine <=> 8-Amino-7-oxononanoate + CoA + CO2 (R03210, EC 2.3.1.47). Catalysed by 8-amino-7-oxononanoate synthase: NIES932_23860.
3. 8-Amino-7-oxononanoate => 8-Amino-7-(carboxyamino)nonanoate. 8-Amino-7-oxononanoate + Protein lysine + CO2 <=> 8-Amino-7-(carboxyamino)nonanoate + [Protein]-(S)-2-amino-6-oxohexanoate (R12935, EC 2.6.1.121). Catalysed by 8-amino-7-oxononanoate carboxylating dehydrogenase: NIES932_22430.
4. 8-Amino-7-(carboxyamino)nonanoate => Dethiobiotin. 8-Amino-7-(carboxyamino)nonanoate + ATP <=> Dethiobiotin + ADP + Orthophosphate (R12934, EC 6.3.3.3). Catalysed by dethiobiotin synthetase: NIES932_01400.
5. Dethiobiotin => Biotin. Dethiobiotin + Sulfur donor + 2 S-Adenosyl-L-methionine + 2 e- + 2 H+ <=> Biotin + 2 L-Methionine + 2 5'-Deoxyadenosine (R01078, EC 2.8.1.6). Catalysed by biotin synthase: NIES932_07010.

[Adenine ribonucleotide biosynthesis, IMP => ADP,ATP (module M00049, complete in this genome)]
1. IMP => N6-(1,2-Dicarboxyethyl)-AMP. GTP + IMP + L-Aspartate <=> GDP + Orthophosphate + N6-(1,2-Dicarboxyethyl)-AMP (R01135, EC 6.3.4.4). Catalysed by adenylosuccinate synthase: NIES932_29780.
2. N6-(1,2-Dicarboxyethyl)-AMP => AMP. N6-(1,2-Dicarboxyethyl)-AMP <=> Fumarate + AMP (R01083, EC 4.3.2.2). Catalysed by adenylosuccinate lyase: NIES932_17780.
3. AMP => ADP. ATP + AMP <=> 2 ADP (R00127, EC 2.7.4.3). Catalysed by adenylate kinase: NIES932_09860.
4. ADP => ATP. ATP + NDP <=> ADP + Nucleoside triphosphate (R00331, EC 2.7.4.6). Catalysed by nucleoside-diphosphate kinase: NIES932_30620.

[Lipoic acid biosynthesis, plants and bacteria, octanoyl-ACP => dihydrolipoyl-E2/H (module M00881, complete in this genome)]
1. Octanoyl-[acp] => [Lipoyl-carrier protein E2]-N6-octanoyl-L-lysine. Reaction R12427. No gene is listed for this step.
2. [Lipoyl-carrier protein E2]-N6-octanoyl-L-lysine => Enzyme N6-(dihydrolipoyl)lysine. [Lipoyl-carrier protein E2]-N6-octanoyl-L-lysine + [Fe-S] cluster scaffold protein carrying a [4Fe-4S]2+ cluster + 2 S-Adenosyl-L-methionine + 2 Reduced [2Fe-2S] ferredoxin + 8 H+ <=> Enzyme N6-(dihydrolipoyl)lysine + [Fe-S] cluster scaffold protein + 2 Hydrogen sulfide + 4 Fe2+ + 2 L-Methionine + 2 5'-Deoxyadenosine + 2 Oxidized [2Fe-2S] ferredoxin (R12423, EC 2.8.1.8). Catalysed by lipoyl synthase: NIES932_03660, NIES932_23750.
3. From the substrate of step 1: Octanoyl-[acp] => [Glycine cleavage system H]-N6-octanoyl-L-lysine. Reaction R12428. No gene is listed for this step.
4. [Glycine cleavage system H]-N6-octanoyl-L-lysine => Dihydrolipoylprotein. [Glycine cleavage system H]-N6-octanoyl-L-lysine + [Fe-S] cluster scaffold protein carrying a [4Fe-4S]2+ cluster + 2 S-Adenosyl-L-methionine + 2 Reduced [2Fe-2S] ferredoxin + 8 H+ <=> Dihydrolipoylprotein + [Fe-S] cluster scaffold protein + 2 Hydrogen sulfide + 4 Fe2+ + 2 L-Methionine + 2 5'-Deoxyadenosine + 2 Oxidized [2Fe-2S] ferredoxin (R12424, EC 2.8.1.8). Catalysed by lipoyl synthase: NIES932_03660, NIES932_23750.

[Cobalamin biosynthesis, anaerobic, uroporphyrinogen III => sirohydrochlorin => cobyrinate a,c-diamide (module M00924, partly present)]
1. Uroporphyrinogen III => Precorrin 2. 2 S-Adenosyl-L-methionine + Uroporphyrinogen III <=> 2 S-Adenosyl-L-homocysteine + Precorrin 2 (R03194, EC 2.1.1.107). Catalysed by uroporphyrin-III C-methyltransferase: NIES932_18960, NIES932_21790; uroporphyrinogen III methyltransferase / synthase: NIES932_21780.
2. Precorrin 2 => Sirohydrochlorin. Reaction R03947. No gene is listed for this step.
3. Sirohydrochlorin => Cobalt-sirohydrochlorin. Sirohydrochlorin + Cobalt ion <=> Cobalt-sirohydrochlorin + 2 H+ (R05807, EC 4.99.1.3). Catalysed by sirohydrochlorin cobaltochelatase: NIES932_18950.
4. Cobalt-sirohydrochlorin => Cobalt-factor III. Cobalt-sirohydrochlorin + S-Adenosyl-L-methionine <=> Cobalt-factor III + S-Adenosyl-L-homocysteine (R05808, EC 2.1.1.151). Catalysed by precorrin-2/cobalt-factor-2 C20-methyltransferase: NIES932_01170.
5. Cobalt-factor III => Cobalt-precorrin 4. S-Adenosyl-L-methionine + Cobalt-factor III + Reduced acceptor <=> S-Adenosyl-L-homocysteine + Cobalt-precorrin 4 + Acceptor (R11580, EC 2.1.1.272). Catalysed by cobalt-precorrin 5A hydrolase / cobalt-factor III methyltransferase / precorrin-3B C17-methyltransferase: NIES932_01180.
6. Cobalt-precorrin 4 => Cobalt-precorrin 5A. Cobalt-precorrin 4 + S-Adenosyl-L-methionine <=> Cobalt-precorrin 5A + S-Adenosyl-L-homocysteine (R05810, EC 2.1.1.271). Catalysed by precorrin-4/cobalt-precorrin-4 C11-methyltransferase: NIES932_20620.
7. Cobalt-precorrin 5A => Cobalt-precorrin 5B. Cobalt-precorrin 5A + H2O <=> Cobalt-precorrin 5B + Acetaldehyde (R07772, EC 3.7.1.12). Catalysed by cobalt-precorrin 5A hydrolase / cobalt-factor III methyltransferase / precorrin-3B C17-methyltransferase: NIES932_01180.
8. Cobalt-precorrin 5B => Cobalt-precorrin 6. Cobalt-precorrin 5B + S-Adenosyl-L-methionine <=> Cobalt-precorrin 6 + S-Adenosyl-L-homocysteine (R07773, EC 2.1.1.195). Catalysed by cobalt-precorrin-5B (C1)-methyltransferase: NIES932_02110.
9. Cobalt-precorrin 6 => Cobalt-dihydro-precorrin 6. Cobalt-precorrin 6 + NADH + H+ <=> Cobalt-dihydro-precorrin 6 + NAD+ (R05812, EC 1.3.1.106). Catalysed by precorrin-6A/cobalt-precorrin-6A reductase: NIES932_23370.
10. Cobalt-dihydro-precorrin 6 => Cobalt-precorrin 7. Cobalt-dihydro-precorrin 6 + S-Adenosyl-L-methionine <=> Cobalt-precorrin 7 + S-Adenosyl-L-homocysteine + CO2 (R07774, EC 2.1.1.196). Catalysed by precorrin-6B C5,15-methyltransferase / cobalt-precorrin-6B C5,C15-methyltransferase: NIES932_11800; cobalt-precorrin-6B (C15)-methyltransferase: NIES932_05110.
11. Cobalt-precorrin 7 => Cobalt-precorrin 8. Cobalt-precorrin 7 + S-Adenosyl-L-methionine <=> Cobalt-precorrin 8 + S-Adenosyl-L-homocysteine (R07775, EC 2.1.1.289). Catalysed by precorrin-6B C5,15-methyltransferase / cobalt-precorrin-6B C5,C15-methyltransferase: NIES932_11800.
12. Cobalt-precorrin 8 <=> Cobyrinate (R05814, EC 5.4.99.60). Catalysed by precorrin-8X/cobalt-precorrin-8 methylmutase: NIES932_01160.
13. Cobyrinate => Cob(II)yrinate a,c diamide. Cobyrinate + 2 L-Glutamine + 2 ATP + 2 H2O <=> Cob(II)yrinate a,c diamide + 2 L-Glutamate + 2 ADP + 2 Orthophosphate (R05815, EC 6.3.5.11). Catalysed by cobyrinic acid a,c-diamide synthase: NIES932_03620.

[Cobalamin biosynthesis, aerobic, uroporphyrinogen III => precorrin 2 => cobyrinate a,c-diamide (module M00925, partly present)]
1. Uroporphyrinogen III => Precorrin 2. Reaction R03194 (NIES932_18960, NIES932_21790, NIES932_21780), as in step 1 of module M00924.
2. Precorrin 2 => Precorrin 3A. S-Adenosyl-L-methionine + Precorrin 2 <=> S-Adenosyl-L-homocysteine + Precorrin 3A + H+ (R03948, EC 2.1.1.130). Catalysed by precorrin-2/cobalt-factor-2 C20-methyltransferase: NIES932_01170.
3. Precorrin 3A => Precorrin 3B. Reaction R05217. No gene is listed for this step.
4. Precorrin 3B => Precorrin 4. S-Adenosyl-L-methionine + Precorrin 3B <=> S-Adenosyl-L-homocysteine + Precorrin 4 (R05180, EC 2.1.1.131). Catalysed by cobalt-precorrin 5A hydrolase / cobalt-factor III methyltransferase / precorrin-3B C17-methyltransferase: NIES932_01180.
5. Precorrin 4 => Precorrin 5. S-Adenosyl-L-methionine + Precorrin 4 <=> S-Adenosyl-L-homocysteine + Precorrin 5 (R05181, EC 2.1.1.133). Catalysed by precorrin-4/cobalt-precorrin-4 C11-methyltransferase: NIES932_20620.
6. Precorrin 5 => Precorrin 6X. Reaction R05219. No gene is listed for this step.
7. Precorrin 6X => Precorrin 6Y. Precorrin 6Y + NADP+ <=> Precorrin 6X + NADPH + H+ (R05150, EC 1.3.1.54). Catalysed by precorrin-6A/cobalt-precorrin-6A reductase: NIES932_23370.
8. Precorrin 6Y => Precorrin 8X. 2 S-Adenosyl-L-methionine + Precorrin 6Y <=> 2 S-Adenosyl-L-homocysteine + Precorrin 8X + CO2 (R05149, EC 2.1.1.132). Catalysed by precorrin-6B C5,15-methyltransferase / cobalt-precorrin-6B C5,C15-methyltransferase: NIES932_11800.
9. Precorrin 8X <=> Hydrogenobyrinate (R05177, EC 5.4.99.61). Catalysed by precorrin-8X/cobalt-precorrin-8 methylmutase: NIES932_01160.
10. Hydrogenobyrinate => Hydrogenobyrinate a,c diamide. Hydrogenobyrinate + 2 L-Glutamine + 2 ATP + 2 H2O <=> Hydrogenobyrinate a,c diamide + 2 Orthophosphate + 2 L-Glutamate + 2 ADP (R05224, EC 6.3.5.9). Catalysed by cobyrinic acid a,c-diamide synthase: NIES932_03620.
11. Hydrogenobyrinate a,c diamide => Cob(II)yrinate a,c diamide. Hydrogenobyrinate a,c diamide + Cobalt ion + ATP + H2O <=> Cob(II)yrinate a,c diamide + Orthophosphate + ADP + H+ (R05227, EC 6.6.1.2). Catalysed by cobaltochelatase CobN: NIES932_23710.

[Riboflavin biosynthesis, plants and bacteria, GTP => riboflavin/FMN/FAD (module M00125, partly present)]
1. GTP => 2,5-Diamino-6-(5-phospho-D-ribosylamino)pyrimidin-4(3H)-one. GTP + 4 H2O <=> Formate + 2,5-Diamino-6-(5-phospho-D-ribosylamino)pyrimidin-4(3H)-one + 2 Orthophosphate (R00425, EC 3.5.4.25). Catalysed by 3,4-dihydroxy 2-butanone 4-phosphate synthase / GTP cyclohydrolase II: NIES932_11620.
2. 2,5-Diamino-6-(5-phospho-D-ribosylamino)pyrimidin-4(3H)-one => 5-Amino-6-(5'-phosphoribosylamino)uracil. 2,5-Diamino-6-(5-phospho-D-ribosylamino)pyrimidin-4(3H)-one + H2O <=> 5-Amino-6-(5'-phosphoribosylamino)uracil + Ammonia (R03459, EC 3.5.4.26). Catalysed by diaminohydroxyphosphoribosylaminopyrimidine deaminase / 5-amino-6-(5-phosphoribosylamino)uracil reductase: NIES932_18860.
3. 5-Amino-6-(5'-phosphoribosylamino)uracil => 5-Amino-6-(5'-phospho-D-ribitylamino)uracil. 5-Amino-6-(5'-phospho-D-ribitylamino)uracil + NADP+ <=> 5-Amino-6-(5'-phosphoribosylamino)uracil + NADPH + H+ (R03458, EC 1.1.1.193). Catalysed by diaminohydroxyphosphoribosylaminopyrimidine deaminase / 5-amino-6-(5-phosphoribosylamino)uracil reductase: NIES932_18860.
4. 5-Amino-6-(5'-phospho-D-ribitylamino)uracil => 5-Amino-6-(1-D-ribitylamino)uracil. Reaction R07280. No gene is listed for this step.
5. New starting compound: D-Ribulose 5-phosphate => L-3,4-Dihydroxybutan-2-one 4-phosphate. D-Ribulose 5-phosphate <=> L-3,4-Dihydroxybutan-2-one 4-phosphate + Formate (R07281, EC 4.1.99.12). Catalysed by 3,4-dihydroxy 2-butanone 4-phosphate synthase / GTP cyclohydrolase II: NIES932_11620.
6. 5-Amino-6-(1-D-ribitylamino)uracil + L-3,4-Dihydroxybutan-2-one 4-phosphate => 6,7-Dimethyl-8-(D-ribityl)lumazine. 5-Amino-6-(1-D-ribitylamino)uracil + L-3,4-Dihydroxybutan-2-one 4-phosphate <=> 6,7-Dimethyl-8-(D-ribityl)lumazine + 2 H2O + Orthophosphate (R04457, EC 2.5.1.78). Catalysed by 6,7-dimethyl-8-ribityllumazine synthase: NIES932_04360.
7. 6,7-Dimethyl-8-(D-ribityl)lumazine => Riboflavin. 2 6,7-Dimethyl-8-(D-ribityl)lumazine <=> Riboflavin + 5-Amino-6-(1-D-ribitylamino)uracil (R00066, EC 2.5.1.9). Catalysed by riboflavin synthase: NIES932_00290.
8. Riboflavin => FMN. ATP + Riboflavin <=> ADP + FMN (R00549, EC 2.7.1.26). Catalysed by riboflavin kinase / FMN adenylyltransferase: NIES932_20570.
9. FMN => FAD. ATP + FMN <=> Diphosphate + FAD (R00161, EC 2.7.7.2). Catalysed by riboflavin kinase / FMN adenylyltransferase: NIES932_20570.

[Cobalamin biosynthesis, cobyrinate a,c-diamide => cobalamin (module M00122, partly present)]
1. Cob(II)yrinate a,c diamide => Adenosyl cobyrinate a,c diamide. 2 ATP + 2 Cob(II)yrinate a,c diamide + [Reduced NADPH---hemoprotein reductase] <=> 2 Triphosphate + 2 Adenosyl cobyrinate a,c diamide + [Oxidized NADPH---hemoprotein reductase] (R12184, EC 2.5.1.17). Catalysed by cob(I)alamin adenosyltransferase: NIES932_04740; cob(I)alamin adenosyltransferase: NIES932_08090, NIES932_11430.
2. Adenosyl cobyrinate a,c diamide => Adenosyl cobyrinate hexaamide. Adenosyl cobyrinate a,c diamide + 4 L-Glutamine + 4 ATP + 4 H2O <=> Adenosyl cobyrinate hexaamide + 4 L-Glutamate + 4 Orthophosphate + 4 ADP (R05225, EC 6.3.5.10). Catalysed by adenosylcobyric acid synthase: NIES932_02240.
3. Adenosyl cobyrinate hexaamide => Adenosyl cobinamide. ATP + Adenosyl cobyrinate hexaamide + (R)-1-Aminopropan-2-ol <=> ADP + Orthophosphate + Adenosyl cobinamide (R07302, EC 6.3.1.10). Catalysed by adenosylcobinamide-phosphate synthase: NIES932_29150.
4. Adenosyl cobinamide => Adenosyl cobinamide phosphate. Adenosyl cobinamide + ATP <=> Adenosyl cobinamide phosphate + ADP (R05221, EC 2.7.1.156). Catalysed by adenosylcobinamide kinase / adenosylcobinamide-phosphate guanylyltransferase: NIES932_25730. Alternatively: Adenosyl cobinamide + GTP <=> Adenosyl cobinamide phosphate + GDP (R06558, EC 2.7.1.156). Catalysed by adenosylcobinamide kinase / adenosylcobinamide-phosphate guanylyltransferase: NIES932_25730.
  Alternative to steps 3-4: Adenosyl cobyrinate hexaamide => Adenosyl cobinamide phosphate. Adenosyl cobyrinate hexaamide + D-1-Aminopropan-2-ol O-phosphate + ATP <=> Adenosyl cobinamide phosphate + ADP + Orthophosphate (R06529, EC 6.3.1.10). Catalysed by adenosylcobinamide-phosphate synthase: NIES932_29150.
5. Adenosyl cobinamide phosphate => Adenosine-GDP-cobinamide. Adenosyl cobinamide phosphate + GTP <=> Adenosine-GDP-cobinamide + Diphosphate (R05222, EC 2.7.7.62). Catalysed by adenosylcobinamide kinase / adenosylcobinamide-phosphate guanylyltransferase: NIES932_25730.
6. New starting compound: Dimethylbenzimidazole => N1-(5-Phospho-alpha-D-ribosyl)-5,6-dimethylbenzimidazole. Reaction R04148. No gene is listed for this step.
7. N1-(5-Phospho-alpha-D-ribosyl)-5,6-dimethylbenzimidazole => alpha-Ribazole. Reaction R04594. No gene is listed for this step.
8. Adenosine-GDP-cobinamide + alpha-Ribazole => Cobamide coenzyme. Cobamide coenzyme + GMP <=> Adenosine-GDP-cobinamide + alpha-Ribazole (R05223, EC 2.7.8.26). Catalysed by adenosylcobinamide-GDP ribazoletransferase: NIES932_03690.

[Pimeloyl-ACP biosynthesis, BioC-BioH pathway, malonyl-ACP => pimeloyl-ACP (module M00572, partly present)]
1. Malonyl-[acyl-carrier protein] => Malonyl-[acp] methyl ester. Reaction R09543. No gene is listed for this step.
2. Malonyl-[acp] methyl ester => 3-Ketoglutaryl-[acp] methyl ester. Malonyl-[acp] methyl ester + Malonyl-[acyl-carrier protein] <=> 3-Ketoglutaryl-[acp] methyl ester + CO2 + Acyl-carrier protein (R10115, EC 2.3.1.179). Catalysed by 3-oxoacyl-[acyl-carrier-protein] synthase II: NIES932_12720, NIES932_15570.
3. 3-Ketoglutaryl-[acp] methyl ester => 3-Hydroxyglutaryl-[acp] methyl ester. 3-Ketoglutaryl-[acp] methyl ester + NADPH + H+ <=> 3-Hydroxyglutaryl-[acp] methyl ester + NADP+ (R10116, EC 1.1.1.100). Catalysed by 3-oxoacyl-[acyl-carrier protein] reductase: NIES932_19520, NIES932_25570, NIES932_28530.
